Alternate Carbon Metabolism in Saccharomyces cerevisiae S288C
Subsystem of The Consensus Genome-Scale Metabolic Model of Yeast (kaistsystemsbiology/MEResource), a genome-scale metabolic model of Saccharomyces cerevisiae S288C. It holds 37 reactions and 44 genes.
The model file names no subsystems; reactions are grouped by the subsystem or pathway that their identifiers have in BiGG, VMH, KEGG or MetaCyc, so a group may be only a fragment of its pathway.

reaction | equation | compartment | EC | gene rule | PMID
(R)-lactate:ferricytochrome-c 2-oxidoreductase | (R)-lactate [cytoplasm] + 2 ferricytochrome c [mitochondrion] => 2 ferrocytochrome c [mitochondrion] + pyruvate [cytoplasm] | several | 1.1.2.4, 1.1.99.- | (DLD1 and CYC7) or (DLD1 and CYC1) or (CYC7 and DLD3) or (DLD3 and CYC1) | -
acetaldehyde condensation | 2 acetaldehyde => (R)-acetoin | cytoplasm | 4.1.1.-, 4.1.1.1, 4.1.1.43, 4.1.1.74 | PDC6 or PDC1 or PDC5 | 12902239
aldehyde dehydrogenase (phenylacetaldehyde, NAD) | H2O + NAD + phenylacetaldehyde => 2 H+ + NADH + phenylacetic acid | cytoplasm | 1.2.1.3 | ALD3 or ALD2 | 8801420
alpha,alpha-trehalase | H2O + trehalose => 2 D-glucose | vacuole | 3.2.1.28 | ATH1 or NTH2 | -
alpha,alpha-trehalose-phosphate synthase (UDP-forming) | D-glucose 6-phosphate + UDP-D-glucose => alpha,alpha-trehalose 6-phosphate + H+ + UDP | cytoplasm | 2.4.1.15, 3.1.3.12 | (TPS1 and TPS2 and TSL1) or (TPS1 and TPS2 and TPS3) | 21623372
trehalose-phosphatase | alpha,alpha-trehalose 6-phosphate + H2O => phosphate + trehalose | cytoplasm | 2.4.1.15, 3.1.3.12 | (TPS1 and TPS2 and TSL1) or (TPS1 and TPS2 and TPS3) | 21623372
alpha,alpha-trehalase | H2O + trehalose => 2 D-glucose | cytoplasm | 3.2.1.28 | NTH1 | 8764988
sucrose glucohydrolase | H2O + sucrose <=> D-fructose + D-glucose | cytoplasm | 3.2.1.10 | IMA2 | -
hexokinase (D-fructose:ATP) | ATP + D-fructose => ADP + D-fructose 6-phosphate + H+ | cytoplasm | 2.7.1.1 | NGK1 or HXK1 or HXK2 | -
mannose-6-phosphate isomerase | D-mannose 6-phosphate <=> D-fructose 6-phosphate | cytoplasm | 5.3.1.8 | PMI40 | -
deoxyribokinase | 2-deoxy-D-ribose + ATP => 2-deoxy-D-ribose 5-phosphate + ADP + H+ | cytoplasm | 2.7.1.15 | RBK1 | -
endopolygalacturonase | H2O + pectin => D-galacturonate | extracellular | 3.2.1.15 | PGU1 | 10028181
galactokinase | ATP + D-galactose => ADP + alpha-D-galactose 1-phosphate + H+ | cytoplasm | 2.7.1.6 | GAL1 | -
UDPglucose--hexose-1-phosphate uridylyltransferase | alpha-D-galactose 1-phosphate + UDP-D-glucose <=> D-glucose 1-phosphate + UDP-D-galactose | cytoplasm | 2.7.7.12 | GAL7 | -
phosphoglucomutase | D-glucose 6-phosphate <=> D-glucose 1-phosphate | cytoplasm | 5.4.2.2 | PGM2 or PGM1 | 18042468, 8119301
UDPglucose 4-epimerase | UDP-D-glucose <=> UDP-D-galactose | cytoplasm | 5.1.3.2, 5.1.3.3 | GAL10 | -
glucan 1,4-alpha-glucosidase | glycogen + H2O => D-glucose | cytoplasm | 2.4.1.25, 3.2.1.33 | GDB1 | 11094287
glucan 1,4-alpha-glucosidase, vacuole | glycogen + H2O => D-glucose | vacuole | 3.2.1.3 | SGA1 | 11486014
glucosamine-6-phosphate deaminase | alpha-D-glucosamine 6-phosphate + H2O => ammonium + D-fructose 6-phosphate | cytoplasm | - | - | 369615
hexokinase (D-mannose:ATP) | ATP + D-mannose => ADP + D-mannose 6-phosphate + H+ | cytoplasm | 2.7.1.1 | NGK1 or HXK1 or HXK2 | -
phosphomannomutase | D-mannose 1-phosphate <=> D-mannose 6-phosphate | cytoplasm | 5.4.2.8 | SEC53 | -
L-sorbitol dehydrogenase (L-sorbose-producing) | L-glucitol + NAD => H+ + L-sorbose + NADH | cytoplasm | 1.1.1.14 | SOR1 | -
lactaldehyde dehydrogenase | (S)-lactaldehyde + H2O + NAD => (S)-lactate + 2 H+ + NADH | cytoplasm | - | GRE2 | 3908097
phosphopentomutase | alpha-D-ribose 1-phosphate(2-) <=> ribose-5-phosphate | cytoplasm | 5.4.2.2, 5.4.2.7 | PGM1 or PGM2 or PRM15 | -
taurine dioxygenase | 2-oxoglutarate + oxygen + taurine => aminoacetaldehyde + CO2 + H+ + succinate + sulphite | cytoplasm | 1.14.11.- | JLP1 | 10482536
xylulokinase | ATP + D-xylulose => ADP + D-xylulose 5-phosphate + H+ | cytoplasm | 2.7.1.17 | XKS1 | -
uridine hydrolase | H2O + uridine => D-ribose + uracil | cytoplasm | 3.2.2.3 | URH1 | 23670538
ribokinase | ATP + D-ribose => ADP + H+ + ribose-5-phosphate | cytoplasm | 2.7.1.15 | RBK1 | 1964349
fructose-1-phosphate kinase | ATP + D-fructose 1-phosphate => ADP + D-fructose 1,6-bisphosphate + H+ | cytoplasm | - | - | -
2-Deoxy-D-glucose 6-phosphate phosphohydrolase | H2O + 2-deoxy-D-glucose 6-phosphate <=> phosphate + 2-deoxy-D-glucose | cytoplasm | 3.1.3.68 | DOG2 or DOG1 | -
Glycerol-2-phosphate phosphohydrolase | H2O + glycerol 2-phosphate(2-) => glycerol + phosphate | cytoplasm | 3.1.3.19 | - | -
glycerol kinase | ATP + glycerol => ADP + glycerol 3-phosphate + H+ | cytoplasm | 2.7.1.30 | GUT1 | -
glycerol-3-phosphatase | glycerol 3-phosphate + H2O => glycerol + phosphate | cytoplasm | 3.1.3.21 | GPP2 or GPP1 | -
2-phosphoglycolate phosphohydrolase | H2O + 2-phosphoglycolate => phosphate + glycolate | cytoplasm | 3.1.3.18 | - | -
D-Gluconate:NADP+ 5-oxidoreductase | H+ + NADPH + 5-dehydro-D-gluconate => NADP(+) + D-gluconate | cytoplasm | 1.1.1.-, 1.1.1.69 | - | -
aldehyde dehydrogenase (acetaldehyde, NADP) | acetaldehyde + H2O + NADP(+) => acetate + 2 H+ + NADPH | cytoplasm | 1.2.1.4 | ALD6 | 15256563
ATP:D-Gluconate 6-phosphotransferase | ATP + D-gluconate => 6-phospho-D-gluconate + ADP + H+ | cytoplasm | 2.7.1.12 | YDR248C | -

Genes: DLD1, CYC7, CYC1, DLD3, PDC6, PDC1, PDC5, ALD6, ALD3, ALD2, ATH1, NTH2, NTH1, TPS1, TPS2, TSL1, TPS3, RBK1, PGU1, GAL1, GDB1, SGA1, GUT1, GPP2, GPP1, NGK1, HXK1, HXK2, SOR1, GRE2, PMI40, PGM2, PGM1, SEC53, PRM15, JLP1, GAL10, GAL7, XKS1, URH1, DOG2, DOG1, YDR248C, IMA2